One subsystem of Lactobacillus delbrueckii subsp. bulgaricus (Tjmoutinho/Lactobacillus), a genome-scale metabolic model of Lactobacillus delbrueckii subsp. bulgaricus: 3 reactions and 4 genes.
The model file names no subsystems; reactions are grouped by the subsystem or pathway that their identifiers have in BiGG, VMH, KEGG or MetaCyc, so a group may be only a fragment of its pathway.

reaction | equation | compartment | EC | gene rule | PMID
4-hydroxy-5-phenyltetrahydro-1,3-oxazin-2-one:NAD+ oxidoreductase | NAD + 4-Hydroxy-5-phenyltetrahydro-1,3-oxazin-2-one ⇌ NADH + H+ + 5-Phenyl-1,3-oxazinane-2,4-dione | cytosol | 1.1.1.1 | 1585_._15_._peg_._1129 or 1585_._15_._peg_._1139 or 1585_._15_._peg_._1140 or 1585_._15_._peg_._1141 | -
alcophosphamide:NAD+ oxidoreductase | NADH + H+ + Aldophosphamide ⇌ NAD + Alcophosphamide | cytosol | 1.1.1.1 | 1585_._15_._peg_._1129 or 1585_._15_._peg_._1139 or 1585_._15_._peg_._1140 or 1585_._15_._peg_._1141 | -
2-phenyl-1,3-propanediol monocarbamate:NAD+ oxidoreductase | NAD + 2-Phenyl-1,3-propanediol monocarbamate ⇌ NADH + H+ + 3-Carbamoyl-2-phenylpropionaldehyde | cytosol | 1.1.1.1 | 1585_._15_._peg_._1129 or 1585_._15_._peg_._1139 or 1585_._15_._peg_._1140 or 1585_._15_._peg_._1141 | -

Genes: 1585_._15_._peg_._1129, 1585_._15_._peg_._1139, 1585_._15_._peg_._1140, 1585_._15_._peg_._1141

Subsystem: Drug metabolism - cytochrome P450